GCA_010669225.1 (dienerlab/2026_strain_course): PWY-8086-GS
Organism: an organism or community that the file does not name
16 reactions and 12 genes.

- NAD + L-Malate <-> H+ + NADH + Oxaloacetate in the cytosol. (S)-malate:NAD+ oxidoreductase (EC 1.1.1.37), encoded by CP048627_1_452.
- NAD + L-Lactate <-> H+ + Pyruvate + NADH in the cytosol. (S)-Lactate:NAD+ oxidoreductase (EC 1.1.1.27), encoded by CP048627_1_2085 or CP048627_1_2151 or CP048627_1_291 or CP048627_1_773.
- L-methylmalonyl-CoA <-> Succinyl-CoA in the cytosol. (R)-Methylmalonyl-CoA CoA-carbonylmutase (EC 5.4.99.2), encoded by CP048627_1_836.
- Succinate + Propionyl-CoA <-> Succinyl-CoA + Propionate in the cytosol. Propanoyl-CoA: succinate CoA-transferase (EC 2.8.3.27), encoded by CP048627_1_1935.
- L-Malate <-> H2O + Fumarate in the cytosol. (S)-malate hydro-lyase (fumarate-forming) (EC 4.2.1.2), encoded by CP048627_1_2128.
- Fumarate + Menaquinol 8 -> Succinate + Menaquinone 8 in the cytosol. fumarate reductase (EC 1.3.5.1), encoded by CP048627_1_1816.
- Succinate + Ubiquinone-8 -> Fumarate + Ubiquinol-8 in the cytosol. fumarate reductase complex (i.e. FRD, involved in anaerobic respiration, repressed in aerobic respiration) (EC 1.3.5.1), encoded by CP048627_1_1816.
- Fumarate + 2-Demethylmenaquinol 8 -> Succinate + 2-Demethylmenaquinone 8 in the cytosol. fumarate reductase (EC 1.3.5.1), encoded by CP048627_1_1816.
- Succinate + Ubiquinone-6 -> Fumarate + Ubiquinol-6 in the cytosol. Succinic dehydrogenase (EC 1.3.5.1), encoded by CP048627_1_1816.
- Fumarate + Menaquinol6 -> Succinate + Menaquinone6 in the cytosol. fumarate reductase (EC 1.3.5.1), encoded by CP048627_1_1816.
- Fumarate [cytosol] + mql7 [extracellular space] <-> Succinate [cytosol] + Menaquinone 7 [extracellular space]. succinate dehydrogenase (menaquinol 7:0 proton) (EC 1.3.5.1), encoded by CP048627_1_1816.
- Fumarate [cytosol] + methymenaquinol 7 [extracellular space] -> Succinate [cytosol] + methylmenaquinone 7 [extracellular space]. succinate dehydrogenase (methylmenaquinol 7: 0proton) (EC 1.3.5.1), encoded by CP048627_1_1816.
- L-methylmalonyl-CoA <-> D-methylmalonyl-CoA in the cytosol. Methylmalonyl-CoA epimerase (EC 5.1.99.1), no gene assigned.
- NAD + 3-Mercaptolactate <-> H+ + NADH + Mercaptopyruvate in the cytosol. 3-Mercaptolactate:NAD+ oxidoreductase (EC 1.1.1.27), encoded by CP048627_1_2085 or CP048627_1_2151 or CP048627_1_291 or CP048627_1_773.
- NAD + 3-(3,5-Diiodo-4-hydroxyphenyl)lactate <-> H+ + NADH + 3,5-Diiodo-4-hydroxyphenylpyruvate in the cytosol. 3-(3,5-Diiodo-4-hydroxyphenyl)lactate:NAD+ oxidoreductase (EC 1.1.1.37), encoded by CP048627_1_452.
- H+ + L-methylmalonyl-CoA -> CO2 + Propionyl-CoA in the cytosol. methylmalonyl-CoA carboxy-lyase (EC 4.1.1.9), encoded by (CP048627_1_1908 and CP048627_1_1930) or CP048627_1_578.

Genes: CP048627_1_452, CP048627_1_2085, CP048627_1_2151, CP048627_1_291, CP048627_1_773, CP048627_1_836, CP048627_1_2128, CP048627_1_1816, CP048627_1_1935, CP048627_1_1908, CP048627_1_1930, CP048627_1_578